KBase model GCF_000332735.1: Sulfur metabolism
Organism: Staphylococcus warneri SG1
3 reactions and 3 genes.
The model file names no subsystems; reactions are grouped by the subsystem or pathway that their identifiers have in BiGG, VMH, KEGG or MetaCyc, so a group may be only a fragment of its pathway.

1. AMP,sulfite:thioredoxin-disulfide oxidoreductase(adenosine-5'-phosphosulfate-forming) (rxn05256_c0), EC 1.8.4.10
   APS + trdrd → AMP + H+ + Sulfite + trdox  (cytosol)
   Genes: A284_RS13685

2. hydrogen-sulfide:NADP+ oxidoreductase (rxn00623_c0), EC 1.8.1.2, 1.8.2.2
   3 H2O + 3 NADP + H2S ⇌ 3 NADPH + 3 H+ + Sulfite  (cytosol)
   Genes: A284_RS13690 and A284_RS13695

3. adenosine 3',5'-bisphosphate,sulfite:oxidized-thioredoxin oxidoreductase (3'-phosphoadenosine-5'-phosphosulfate -forming) (rxn05239_c0), EC 1.8.4.8
   3-phosphoadenylylsulfate + trdrd → Adenosine 3-5-bisphosphate + H+ + Sulfite + trdox  (cytosol)
   Genes: A284_RS13685